Generated by homology with MetaCyc database (JunGeng/Microbiota-D3): L-proline biosynthesis III
Organism: Ruminococcaceae bacterium D16
4 reactions and 4 genes.

1. pyrroline-5-carboxylate reductase;PCA reductase (PYRROLINECARBREDUCT-RXN), EC 1.5.1.2
   (S)-1-pyrroline-5-carboxylate + NADH-P-OR-NOP + 2 H+ -> NAD(P)+ + L-proline  (system)
   Genes: WP_008982275.1

2. ornithine aminotransferase;ornithine delta-transaminase;ornithine delta-aminotransferase;ornithine-delta-aminotransferase (ORNITHINE-GLU-AMINOTRANSFERASE-RXN), EC 2.6.1.13
   2-oxoglutarate + L-ornithine <-> L-glutamate + L-glutamate-5-semialdehyde  (system)
   Genes: WP_008981651.1

3. glutamate 5-kinase;gamma-glutamyl kinase (GLUTKIN-RXN), EC 2.7.2.11
   ATP + L-glutamate -> ADP + gamma-L-glutamyl 5-phosphate  (system)
   Genes: WP_008982276.1

4. glutamate-5-semialdehyde dehydrogenase;gamma-glutamyl phosphate reductase (GLUTSEMIALDEHYDROG-RXN), EC 1.2.1.41
   gamma-L-glutamyl 5-phosphate + NADPH + H+ -> L-glutamate-5-semialdehyde + NADP+ + phosphate  (system)
   Genes: WP_008982277.1

Genes: WP_008982277.1, WP_008982276.1, WP_008982275.1, WP_008981651.1